AGORA2 Helicobacter pylori HP250BFiV: N-glycan degradation
Organism: Helicobacter pylori HP250BFiV
3 reactions and 3 genes.
Reactions are grouped by the subsystem they have in other AGORA2 strains.

reaction | equation | compartment | EC | gene rule | PMID
ANANBGANANT: CMP-N-acetylneuraminate:alpha-N-acetylneuraminyl-2,3-beta-D-galactoside alpha-2,8-N-acetylneuraminyltransferase | CMP-N-acetyl-beta-neuraminate(2-) + alpha-N-acetylneuraminosyl-(2->3)-beta-D-galactosyl-(1->4)-beta-D-glucosylceramide(1-) ⇌ CMP + GD3 + proton | cytoplasm | - | HMPREF1446_RS07275 | -
ANANGAANT: CMP-N-acetylneuraminate:alpha-N-acetylneuraminyl-2,3-beta-D-galactoside alpha-2,8-N-acetylneuraminyltransferase | alpha-N-Acetylneuraminyl-2,3-beta-D-galactosyl-R + CMP-N-acetyl-beta-neuraminate(2-) ⇌ alpha-N-Acetylneuraminyl-2,8-alpha-N-acetylneuraminyl-2,3-beta-D- galactosyl-R + CMP + proton | cytoplasm | - | HMPREF1446_RS07275 | -
GALGGT: UDP-alpha-D-galactose:D-galactosyl-(1->4)-beta-D-glucosyl-R 3-beta-galactosyltransferase | D-Galactosyl-1,4-beta-D-glucosyl-R + UDP-D-galactose(2-) ⇌ D-Galactosyl-1,3-beta-D-galactosyl-1,4-beta-D-glucosyl-R + proton + UDP | cytoplasm | - | WP_001949805.1 or HMPREF1446_RS06200 | -

Genes: HMPREF1446_RS07275, WP_001949805.1, HMPREF1446_RS06200